Cofactor and Prosthetic Group Biosynthesis in Mycoplasmoides genitalium G37
Subsystem of mgen (cdanielmachado/carveme), a genome-scale metabolic model of Mycoplasmoides genitalium G37. It holds 47 reactions and 15 genes.
The model file names no subsystems; reactions are grouped by the subsystem or pathway that their identifiers have in BiGG, VMH, KEGG or MetaCyc, so a group may be only a fragment of its pathway.

- Apoprotein + CoA → Acyl carrier protein + H+ + Adenosine 3',5'-bisphosphate in the cytosol. Acyl-carrier protein synthase (EC 2.7.8.7), encoded by MG482.
- 7,8-Dihydrofolate + H+ + NADPH ⇌ NADP+ + 5,6,7,8-Tetrahydrofolate in the cytosol. Dihydrofolate reductase (EC 1.5.1.3), encoded by MG228.
- ATP + Dephospho-CoA → ADP + CoA + H+ in the cytosol. Dephospho-CoA kinase (EC 2.7.1.24), encoded by MG264.
- ATP + GDP → AMP + H+ + Guanosine 3',5'-bis(diphosphate) in the cytosol. GDP diphosphokinase (EC 2.7.6.5), encoded by MG278.
- H2O + Guanosine 3',5'-bis(diphosphate) → GDP + Diphosphate in the cytosol. Guanosine-3',5'-bis(diphosphate) 3'-diphosphatase (EC 3.1.7.2), encoded by MG278.
- Oxidized glutathione + H+ + NADPH ⇌ 2 Reduced glutathione + NADP+ in the cytosol. Glutathione oxidoreductase (EC 1.8.1.7), no gene assigned.
- Reduced glutathione + H2O → Cys Gly + L-Glutamate in the periplasm. Glutathione hydralase (periplasmic) (EC 3.4.19.13), no gene assigned.
- ATP + GTP → AMP + Guanosine 3'-diphosphate 5'-triphosphate + H+ in the cytosol. GTP diphosphokinase (EC 2.7.6.5), encoded by MG278.
- Guanosine 3'-diphosphate 5'-triphosphate + H2O → GTP + Diphosphate in the cytosol. Guanosine 3'-diphosphate 5'-triphosphate 3'-diphosphatase (EC 3.1.7.2), no gene assigned.
- Lipoyl-AMP → AMP + Lipoate (protein bound) in the cytosol. Lipoyl-adenylate protein ligase, encoded by MG270.
- ATP + L-Threonine → ADP + H+ + L-Threonine O-3-phosphate in the cytosol. L threonine kinase (EC 2.7.1.177), encoded by MG109.
- ATP + NAD+ → ADP + H+ + NADP+ in the cytosol. NAD kinase (EC 2.7.1.23), encoded by MG128.
- ATP + Deamino-NAD+ + Ammonium → AMP + H+ + NAD+ + Diphosphate in the cytosol. NAD synthase (nh3) (EC 6.3.1.5, 6.3.5.1), encoded by MG383.
- ATP + H+ + NMN → NAD+ + Diphosphate in the cytosol. Nicotinamide-nucleotide adenylyltransferase (EC 2.7.7.1, 2.7.7.18), encoded by MG240.
- H2O + NMN → Ammonium + Nicotinate D-ribonucleotide in the cytosol. Nicotinamide-nucleotide amidase (EC 3.5.1.42), encoded by MG115.
- O-Succinylbenzoyl-CoA → CoA + 1,4-Dihydroxy-2-naphthoate in the cytosol. Naphthoate synthase (EC 4.1.3.36), no gene assigned.
- 1,4-Dihydroxy-2-naphthoate + All-trans-Octaprenyl diphosphate → 2-Demethylmenaquinone 8 + CO2 + H+ + Diphosphate in the cytosol. 1,4-dihydroxy-2-naphthoate octaprenyltransferase, no gene assigned.
- 2-Demethylmenaquinone 8 + S-Adenosyl-L-methionine → S-Adenosyl-L-homocysteine + H+ + Menaquinone 8 in the cytosol. S-adenosylmethione:2-demethylmenaquinone methyltransferase, no gene assigned.
- Glyceraldehyde 3-phosphate + L-Glutamine + D-Ribulose 5-phosphate ⇌ L-Glutamate + 3 H2O + H+ + Phosphate + Pyridoxal 5'-phosphate in the cytosol. Pyridoxal 5-phosphate synthase (EC 4.3.3.6), no gene assigned.
- ATP + L-Glutamate + TRNA (Glu) → AMP + L-Glutamyl-tRNA(Glu) + Diphosphate in the cytosol. Glutamyl-tRNA synthetase (EC 6.1.1.17, 6.1.1.24), encoded by MG462.
- L-Glutamyl-tRNA(Glu) + H+ + NADPH → L-Glutamate 1-semialdehyde + NADP+ + TRNA (Glu) in the cytosol. Glutamyl-tRNA reductase (EC 1.2.1.70), no gene assigned.
- L-Glutamate 1-semialdehyde ⇌ 5-Amino-4-oxopentanoate in the cytosol. Glutamate-1-semialdehyde aminotransferase (EC 5.4.3.8), no gene assigned.
- 2 5-Amino-4-oxopentanoate → 2 H2O + H+ + Porphobilinogen in the cytosol. Porphobilinogen synthase (EC 4.2.1.24), no gene assigned.
- H2O + 4 Porphobilinogen → Hydroxymethylbilane + 4 Ammonium in the cytosol. Hydroxymethylbilane synthase (EC 2.5.1.61, 4.3.1.8), no gene assigned.
- Hydroxymethylbilane → H2O + Uroporphyrinogen III in the cytosol. Uroporphyrinogen-III synthase (EC 4.2.1.75), no gene assigned.
- 2 S-Adenosyl-L-methionine + Uroporphyrinogen III → 2 S-Adenosyl-L-homocysteine + Dihydrosirohydrochlorin + H+ in the cytosol. Uroporphyrinogen methyltransferase (EC 2.1.1.107), no gene assigned.
- Dihydrosirohydrochlorin + NAD+ → H+ + NADH + Sirohydrochlorin in the cytosol. Sirohydrochlorin dehydrogenase (NAD) (EC 1.3.1.76), no gene assigned.
- Fe2+ + Sirohydrochlorin → 3 H+ + Siroheme in the cytosol. Sirohydrochlorin ferrochelatase (EC 4.99.1.4), no gene assigned.
- 4 H+ + Uroporphyrinogen III → 4 CO2 + Coproporphyrinogen III in the cytosol. Uroporphyrinogen decarboxylase (uroporphyrinogen III) (EC 4.1.1.37), no gene assigned.
- Coproporphyrinogen III + 2 H+ + O2 → 2 CO2 + 2 H2O + Protoporphyrinogen IX in the cytosol. Coproporphyrinogen oxidase (O2 required) (EC 1.3.3.3), no gene assigned.
- 1.5 O2 + Protoporphyrinogen IX → 3 H2O + Protoporphyrin in the cytosol. Protoporphyrinogen oxidase (aerobic) (EC 1.3.3.4), encoded by MG259.
- Fe2+ + Protoporphyrin → 2 H+ + Protoheme in the cytosol. Ferrochelatase (EC 4.99.1.1), no gene assigned.
- D-Alanine + Pyridoxal 5'-phosphate → Pyridoxamine 5'-phosphate + Pyruvate in the cytosol. D-alanine transaminase, encoded by MG394.
- H2O + O2 + Pyridoxamine 5'-phosphate → Hydrogen peroxide + Ammonium + Pyridoxal 5'-phosphate in the cytosol. Pyridoxamine 5'-phosphate oxidase (EC 1.4.3.5), no gene assigned.
- L-Alanine + Pyridoxal 5'-phosphate → Pyridoxamine 5'-phosphate + Pyruvate in the cytosol. Alanine transaminase, encoded by MG394.
- Glyceraldehyde 3-phosphate + H+ + Pyruvate → CO2 + 1-deoxy-D-xylulose 5-phosphate in the cytosol. 1-deoxy-D-xylulose 5-phosphate synthase (EC 2.2.1.7), no gene assigned.
- 1-deoxy-D-xylulose 5-phosphate + H+ + NADPH → 2-C-methyl-D-erythritol 4-phosphate + NADP+ in the cytosol. 1-deoxy-D-xylulose reductoisomerase (EC 1.1.1.267), no gene assigned.
- 2-C-methyl-D-erythritol 4-phosphate + CTP + H+ → 4-(cytidine 5'-diphospho)-2-C-methyl-D-erythritol + Diphosphate in the cytosol. 2-C-methyl-D-erythritol 4-phosphate cytidylyltransferase (EC 2.7.7.60), no gene assigned.
- 4-(cytidine 5'-diphospho)-2-C-methyl-D-erythritol + ATP → 2-phospho-4-(cytidine 5'-diphospho)-2-C-methyl-D-erythritol + ADP + H+ in the cytosol. 4-(cytidine 5'-diphospho)-2-C-methyl-D-erythritol kinase (EC 2.7.1.148), no gene assigned.
- 2-phospho-4-(cytidine 5'-diphospho)-2-C-methyl-D-erythritol → 2-C-methyl-D-erythritol 2,4-cyclodiphosphate + CMP in the cytosol. 2-C-methyl-D-erythritol 2,4-cyclodiphosphate synthase (EC 4.6.1.12), encoded by MG459.
- 2-C-methyl-D-erythritol 2,4-cyclodiphosphate + NADH → 1-hydroxy-2-methyl-2-(E)-butenyl 4-diphosphate + H2O + NAD+ in the cytosol. 2C-methyl-D-erythritol 2,4 cyclodiphosphate dehydratase, no gene assigned.
- 1-hydroxy-2-methyl-2-(E)-butenyl 4-diphosphate + H+ + NADH → Dimethylallyl diphosphate + H2O + NAD+ in the cytosol. 1-hydroxy-2-methyl-2-(E)-butenyl 4-diphosphate reductase (dmpp) (EC 1.17.1.2), no gene assigned.
- Dimethylallyl diphosphate + Isopentenyl diphosphate → Geranyl diphosphate + Diphosphate in the cytosol. Dimethylallyltranstransferase (EC 2.5.1.1), no gene assigned.
- Geranyl diphosphate + Isopentenyl diphosphate → Farnesyl diphosphate + Diphosphate in the cytosol. Geranyltranstransferase (EC 2.5.1.10), no gene assigned.
- Farnesyl diphosphate + 5 Isopentenyl diphosphate → All-trans-Octaprenyl diphosphate + 5 Diphosphate in the cytosol. Octaprenyl pyrophosphate synthase (EC 2.5.1.90), no gene assigned.
- ATP + Riboflavin C17H20N4O6 → ADP + FMN C17H19N4O9P + H+ in the cytosol. Riboflavin kinase (EC 2.7.1.26), encoded by MG145.
- ATP + FMN C17H19N4O9P + H+ → FAD + Diphosphate in the cytosol. FMN adenylyltransferase (EC 2.7.7.2), encoded by MG145.

Genes: MG482, MG394, MG228, MG264, MG145, MG278, MG462, MG270, MG109, MG459, MG128, MG383, MG240, MG115, MG259